filtered-Reactions.tbl (DriesClose/Validation-PaRMMoSaHN): ubiquinol-7 biosynthesis (eukaryotic)
Organism: an organism or community that the file does not name
4 reactions and 1 gene.

reaction | equation | compartment | EC | gene rule | PMID
rxn03391 | S-Adenosyl-L-methionine + 2-Hexaprenyl-6-methoxy-1,4-benzoquinone => H+ + S-Adenosyl-homocysteine + 2-Hexaprenyl-3-methyl-6-methoxy-1,4-benzoquinone | cytosol | 2.1.1.201 | MAHDIM_09405 | -
rxn03397_c0 | S-Adenosyl-L-methionine + 2-Octaprenyl-6-methoxy-1,4-benzoquinone => H+ + S-Adenosyl-homocysteine + 2-Octaprenyl-3-methyl-6-methoxy-1,4-benzoquinone | cytosol | 2.1.1.201 | MAHDIM_09405 | -
2-Octaprenyl-6-methoxy-benzoquinol methylase | S-Adenosyl-L-methionine + 2-Octaprenyl-6-methoxy-1,4-benzoquinol => H+ + S-Adenosyl-homocysteine + 2-Octaprenyl3-methyl-6-methoxy- 1,4-benzoquinol | cytosol | 2.1.1.201 | MAHDIM_09405 | -
R08774 | S-Adenosyl-L-methionine + 2-Polyprenyl-6-methoxy-1,4-benzoquinone => H+ + S-Adenosyl-homocysteine + 2-Polyprenyl-3-methyl-6-methoxy-1,4-benzoquinone | cytosol | 2.1.1.201 | MAHDIM_09405 | -